A KEGG organism pathway
Organism: Pseudoalteromonas sp. SM9913 (Prokaryotes > Bacteria > other Gammaproteobacteria > Pseudoalteromonas)
Derived from the reference map by orthology, which does not show that the pathway is active here.

Reactions:
  D-Glucose 1-phosphate => dTDP-glucose. dTTP + D-Glucose 1-phosphate <=> Diphosphate + dTDP-glucose (R02328, EC 2.7.7.24). Catalysed by glucose-1-phosphate thymidylyltransferase: PSM_A0442.
  dTDP-glucose => dTDP-4-oxo-6-deoxy-D-glucose. dTDP-glucose <=> dTDP-4-oxo-6-deoxy-D-glucose + H2O (R06513, EC 4.2.1.46). Catalysed by dTDP-glucose 4,6-dehydratase: PSM_A0441.

The pathway described above: Acarbose and validamycin biosynthesis - Pseudoalteromonas sp. SM9913
KEGG pathway psm00525
Class: Metabolism > Biosynthesis of other secondary metabolites
